One subsystem of AGORA2 Staphylococcus aureus M1277, a genome-scale metabolic model of Staphylococcus aureus M1277, version 2.01: 6 reactions and 5 genes.

1. Dimethylallyltranstransferase, EC 2.5.1.1
   Dimethylallyl diphosphate + Isopentenyl diphosphate → Geranyl diphosphate + Diphosphate  (cytosol)
   Genes: U7K_RS08905 and unknown genes

2. Geranyltranstransferase, EC 2.5.1.10
   Geranyl diphosphate + Isopentenyl diphosphate → Farnesyl diphosphate + Diphosphate  (cytosol)
   Genes: unknown gene and U7K_RS08905 and unknown genes

3. farnesyl-diphosphate:farnesyl-diphosphate farnesyltransferase (4,4-diapophytoene forming)
   2 Farnesyl diphosphate → Dehydrosqualene + 2 Diphosphate  (cytosol)
   Genes: U7K_RS14255

4. Farnesyltranstransferase, EC 2.5.1.29
   Farnesyl diphosphate + Isopentenyl diphosphate → 2-trans,6-trans,10-trans-geranylgeranyl diphosphate(3-) + Diphosphate  (cytosol)
   Genes: U7K_RS08650 or U7K_RS08660

5. Farnesyltranstransferase (Trans, Trans, Cis-Geranylgeranyl Diphosphate-Generating), EC 2.5.1.-
   Farnesyl diphosphate + Isopentenyl diphosphate → Diphosphate + trans,trans,cis-Geranylgeranyl diphosphate  (cytosol)
   Genes: U7K_RS07625

6. (R)-Mevalonate:NADP+ Oxidoreductase (Coa Acylating), EC 1.1.1.34
   CoA + (R)-mevalonate + 2 NADP+ ⇌ 2 H+ + Hydroxymethylglutaryl-CoA + 2 NADPH  (cytosol)

Genes: U7K_RS08905, U7K_RS14255, U7K_RS08650, U7K_RS08660, U7K_RS07625

Subsystem: Cholesterol metabolism